32040.0 (lanl/friendlyNets): Pantothenate and CoA biosynthesis
Organism: Paracidovorax konjaci
15 reactions and 11 genes.
The model file names no subsystems; reactions are grouped by the subsystem or pathway that their identifiers have in BiGG, VMH, KEGG or MetaCyc, so a group may be only a fragment of its pathway.

1. CoA:apo-[acyl-carrier-protein] pantetheinephosphotransferase, EC 2.7.8.-, 2.7.8.7
   apo-ACP + CoA <-> Adenosine 3-5-bisphosphate + ACP  (cytosol)
   Genes: SFD36044.1

2. ATP:pantothenate 4'-phosphotransferase, EC 2.7.1.33
   PAN + ATP -> ADP + H+ + 4-phosphopantothenate  (cytosol)
   Genes: SFD42813.1

3. (R)-4'-Phosphopantothenate:L-cysteine ligase, EC 6.3.2.5
   CTP + 4-phosphopantothenate + L-Cysteine -> (R)-4'-Phosphopantothenoyl-L-cysteine + PPi + CMP + 2 H+  (cytosol)
   Genes: SFD38289.1

4. N-[(R)-4'-Phosphopantothenoyl]-L-cysteine carboxy-lyase, EC 4.1.1.36
   H+ + (R)-4'-Phosphopantothenoyl-L-cysteine -> CO2 + Phosphopantetheine  (cytosol)
   Genes: SFD38289.1

5. ATP:pantetheine-4'-phosphate adenylyltransferase, EC 2.7.7.3
   Phosphopantetheine + ATP -> PPi + Dephospho-CoA  (cytosol)
   Genes: SFD46401.1

6. ATP:dephospho-CoA 3'-phosphotransferase, EC 2.7.1.24
   Dephospho-CoA + ATP -> ADP + CoA + H+  (cytosol)
   Genes: SFD48407.1

7. (R)-4'-Phosphopantothenate:L-cysteine ligase, EC 6.3.2.5, 6.3.2.51
   ATP + L-Cysteine + 4-phosphopantothenate -> PPi + AMP + 2 H+ + (R)-4'-Phosphopantothenoyl-L-cysteine  (cytosol)
   Genes: SFD38289.1

8. ATP:pantothenate 4'-phosphotransferase, EC 2.7.1.33
   N-Pantothenoylcysteine + ATP -> ADP + H+ + (R)-4'-Phosphopantothenoyl-L-cysteine  (cytosol)
   Genes: SFD42813.1

9. (R)-Pantoate:NADP+ 2-oxidoreductase, EC 1.1.1.169
   Pantoate + NADP <-> 2-Dehydropantoate + NADPH + H+  (cytosol)
   Genes: SFE06695.1 or SFD70786.1 or SFD39502.1

10. 5,10-Methylenetetrahydrofolate:3-methyl-2-oxobutanoate hydroxymethyltransferase, EC 2.1.2.11
   H2O + 3-Methyl-2-oxobutanoate + 5-10-Methylenetetrahydrofolate <-> Tetrahydrofolate + 2-Dehydropantoate  (cytosol)
   Genes: SFD46700.1

11. ATP:pantothenate 4'-phosphotransferase, EC 2.7.1.33, 2.7.1.34
   Pantetheine + ATP -> ADP + H+ + Phosphopantetheine  (cytosol)
   Genes: SFD42813.1

12. 2,3-Dihydroxy-3-methylbutanoate:NADP+ oxidoreductase (isomerizing), EC 1.1.1.86
   ALCTT + NADPH + H+ <-> NADP + 2,3-Dihydroxy-isovalerate  (cytosol)
   Genes: SFD65332.1

13. 2,3-Dihydroxy-3-methylbutanoate hydro-lyase, EC 4.2.1.9
   2,3-Dihydroxy-isovalerate -> 3-Methyl-2-oxobutanoate + H2O  (cytosol)
   Genes: SFD99693.1

14. ATP:(R)-pantoate 4-phosphotransferase, EC 2.7.1.169
   ATP + Pantoate -> ADP + H+ + (2R)-2-hydroxy-3,3-dimethyl-4-(phosphonatooxy)butanoate  (cytosol)

15. (R)-4-phosphopantoate:beta-alanine ligase (AMP-forming), EC 6.3.2.36
   (2R)-2-hydroxy-3,3-dimethyl-4-(phosphonatooxy)butanoate + ATP + beta-Alanine -> PPi + AMP + 2 H+ + 4-phosphopantothenate  (cytosol)